Model Exported from COBRA Toolbox (jensenlab/BacterAI): Fatty acid biosynthesis
Organism: an organism or community that the file does not name
36 reactions and 13 genes.
The model file names no subsystems; reactions are grouped by the subsystem or pathway that their identifiers have in BiGG, VMH, KEGG or MetaCyc, so a group may be only a fragment of its pathway.

1. Acetyl-CoA:carbon-dioxide ligase (ADP-forming), EC 6.4.1.2
   ATP + Acetyl-CoA + H2CO3 -> ADP + Phosphate + H+ + Malonyl-CoA  (cytosol)
   Genes: SMU_1734 and SMU_1735 and SMU_1736 and SMU_1738

2. malonyl-ACP:[acyl-carrier-protein] transferase, EC 2.3.1.39
   Malonyl-CoA + Acyl-carrier protein -> CoA + Malonyl-acyl-carrierprotein-  (cytosol)
   Genes: SMU_1741 or SMU_1344c

3. Octanoyl-[acyl-carrier protein]:malonyl-[acyl-carrier-protein], EC 2.3.1.179
   H+ + Malonyl-acyl-carrierprotein- + Octanoyl-ACP -> CO2 + Acyl-carrier protein + 3-oxodecanoyl-acp  (cytosol)
   Genes: SMU_1739

4. (3R)-3-Hydroxydecanoyl-[acyl-carrier-protein]:NADP+ oxidoreductase, EC 1.1.1.100
   NADPH + H+ + 3-oxodecanoyl-acp -> NADP + (R)-3-Hydroxydecanoyl-[acyl-carrier protein]  (cytosol)
   Genes: SMU_1740

5. (3R)-3-Hydroxybutanoyl-[acyl-carrier-protein] hydro-lyase, EC 4.2.1.59
   (R)-3-Hydroxydecanoyl-[acyl-carrier protein] -> H2O + (2E)-Decenoyl-[acp]  (cytosol)
   Genes: SMU_1737

6. decenoyl-[acyl-carrier-protein] delta2-trans-delta3-cis-isomerase, EC 5.3.3.14
   (2E)-Decenoyl-[acp] <-> cis-3-Decenoyl-[acyl-carrier protein]  (cytosol)
   Genes: SMU_1746c

7. Decanoyl-[acyl-carrier protein]:malonyl-CoA, EC 1.3.1.9
   NADH + H+ + (2E)-Decenoyl-[acp] -> NAD + Decanoyl-ACP  (cytosol)
   Genes: SMU_1742c

8. Decanoyl-[acyl-carrier protein]:malonyl-[acyl-carrier-protein], EC 2.3.1.179
   H+ + Malonyl-acyl-carrierprotein- + Decanoyl-ACP -> CO2 + Acyl-carrier protein + 3-oxododecanoyl-acp  (cytosol)
   Genes: SMU_1739

9. (3R)-3-Hydroxydodecanoyl-[acyl-carrier-protein]:NADP+ oxidoreductase, EC 1.1.1.100
   NADPH + H+ + 3-oxododecanoyl-acp -> NADP + D-3-Hydroxydodecanoyl-[acp]  (cytosol)
   Genes: SMU_1740

10. (3R)-3-Hydroxybutanoyl-[acyl-carrier-protein] hydro-lyase, EC 4.2.1.59
   D-3-Hydroxydodecanoyl-[acp] -> H2O + (2E)-Dodecenoyl-[acp]  (cytosol)
   Genes: SMU_1737

11. Dodecanoyl-[acyl-carrier protein]:malonyl-CoA, EC 1.3.1.9
   NADH + H+ + (2E)-Dodecenoyl-[acp] -> NAD + Dodecanoyl-ACP  (cytosol)
   Genes: SMU_1742c

12. dodecanoyl-[acyl-carrier-protein]:malonyl-[acyl-carrier-protein], EC 2.3.1.179
   H+ + Malonyl-acyl-carrierprotein- + Dodecanoyl-ACP -> CO2 + Acyl-carrier protein + 3-oxotetradecanoyl-acp  (cytosol)
   Genes: SMU_1739

13. (3R)-3-Hydroxytetradecanoyl-[acyl-carrier-protein]:NADP+, EC 1.1.1.100
   NADPH + H+ + 3-oxotetradecanoyl-acp -> NADP + (3R)-3-Hydroxytetradecanoyl-[acyl-carrier protein]  (cytosol)
   Genes: SMU_1740

14. (3R)-3-Hydroxypalmitoyl-[acyl-carrier-protein] hydro-lyase, EC 4.2.1.59
   (3R)-3-Hydroxytetradecanoyl-[acyl-carrier protein] -> H2O + (2E)-Tetradecenoyl-[acp]  (cytosol)
   Genes: SMU_1737

15. Tetradecanoyl-[acyl-carrier protein]:malonyl-CoA, EC 1.3.1.9
   NADH + H+ + (2E)-Tetradecenoyl-[acp] -> NAD + Myristoyl-ACP  (cytosol)
   Genes: SMU_1742c

16. Tetradecanoyl-[acyl-carrier protein]:malonyl-[acyl-carrier-protein], EC 2.3.1.179
   H+ + Malonyl-acyl-carrierprotein- + Myristoyl-ACP -> CO2 + Acyl-carrier protein + 3-oxohexadecanoyl-acp  (cytosol)
   Genes: SMU_1739

17. (3R)-3-Hydroxypalmitoyl-[acyl-carrier-protein]:NADP+ oxidoreductase, EC 1.1.1.100
   NADPH + H+ + 3-oxohexadecanoyl-acp -> NADP + R-3-hydroxypalmitoyl-acyl-carrierprotein-  (cytosol)
   Genes: SMU_1740

18. (3R)-3-Hydroxypalmitoyl-[acyl-carrier-protein] hydro-lyase, EC 4.2.1.59
   R-3-hydroxypalmitoyl-acyl-carrierprotein- -> H2O + (2E)-Hexadecenoyl-[acp]  (cytosol)
   Genes: SMU_1737

19. Hexadecanoyl-[acyl-carrier protein]:malonyl-CoA, EC 1.3.1.9
   NADH + H+ + (2E)-Hexadecenoyl-[acp] -> NAD + hexadecanoyl-acp  (cytosol)
   Genes: SMU_1742c

20. 3oxoacyl-acp synthase (c18:0), EC 2.3.1.179
   H+ + Malonyl-acyl-carrierprotein- + hexadecanoyl-acp -> CO2 + Acyl-carrier protein + 3-Oxostearoyl-[acp]  (cytosol)
   Genes: SMU_1739

21. 3oxoacyl-acp reductase (c18:0), EC 1.1.1.100
   NADPH + H+ + 3-Oxostearoyl-[acp] -> NADP + 3-Hydroxystearoyl-[acp]  (cytosol)
   Genes: SMU_1740

22. 3hydroxyacyl-acp dehydratase (c18:0), EC 4.2.1.59
   3-Hydroxystearoyl-[acp] -> H2O + (2E)-Octadecenoyl-[acp]  (cytosol)
   Genes: SMU_1737

23. rxn07579, EC 1.3.1.9
   NADH + H+ + (2E)-Octadecenoyl-[acp] -> NAD + Stearoyl-[acyl-carrier protein]  (cytosol)
   Genes: SMU_1742c

24. Dodecanoyl-[acyl-carrier-protein] hydrolase, EC 3.1.2.21
   H2O + Dodecanoyl-ACP -> H+ + Acyl-carrier protein + Dodecanoate  (cytosol)
   Genes: SMU_1417c

25. butyryl-[acyl-carrier protein]:malonyl-[acyl-carrier-protein], EC 2.3.1.179
   H+ + Malonyl-acyl-carrierprotein- + Butyryl-ACP -> CO2 + Acyl-carrier protein + 3-Oxohexanoyl-[acp]  (cytosol)
   Genes: SMU_1739

26. (3R)-3-Hydroxyhexanoyl-[acyl-carrier-protein]:NADP+ oxidoreductase, EC 1.1.1.100
   NADPH + H+ + 3-Oxohexanoyl-[acp] -> NADP + D-3-Hydroxyhexanoyl-[acp]  (cytosol)
   Genes: SMU_1740

27. (3R)-3-Hydroxybutanoyl-[acyl-carrier-protein] hydro-lyase, EC 4.2.1.59
   D-3-Hydroxyhexanoyl-[acp] -> H2O + (2E)-Hexenoyl-[acp]  (cytosol)
   Genes: SMU_1737

28. Hexanoyl-[acyl-carrier protein]:malonyl-CoA, EC 1.3.1.9
   NADH + H+ + (2E)-Hexenoyl-[acp] -> NAD + Hexanoyl-ACP  (cytosol)
   Genes: SMU_1742c

29. hexanoyl-[acyl-carrier protein]:malonyl-[acyl-carrier-protein], EC 2.3.1.179
   H+ + Malonyl-acyl-carrierprotein- + Hexanoyl-ACP -> CO2 + Acyl-carrier protein + 3-oxooctanoyl-acp  (cytosol)
   Genes: SMU_1739

30. (3R)-3-Hydroxyoctanoyl-[acyl-carrier-protein]:NADP+ oxidoreductase, EC 1.1.1.100
   NADPH + H+ + 3-oxooctanoyl-acp -> NADP + (R)-3-Hydroxyoctanoyl-[acyl-carrier protein]  (cytosol)
   Genes: SMU_1740

31. (3R)-3-Hydroxybutanoyl-[acyl-carrier-protein] hydro-lyase, EC 4.2.1.59
   (R)-3-Hydroxyoctanoyl-[acyl-carrier protein] -> H2O + (2E)-Octenoyl-[acp]  (cytosol)
   Genes: SMU_1737

32. Octanoyl-[acyl-carrier protein]:malonyl-CoA, EC 1.3.1.9
   NADH + H+ + (2E)-Octenoyl-[acp] -> NAD + Octanoyl-ACP  (cytosol)
   Genes: SMU_1742c

33. beta-ketoacyl-ACP synthase (2), EC 2.3.1.180
   Acetyl-CoA + H+ + Malonyl-acyl-carrierprotein- -> CoA + CO2 + Acetoacetyl-ACP  (cytosol)
   Genes: SMU_1744

34. (3R)-3-Hydroxybutanoyl-[acyl-carrier protein]:NADP+ oxidoreductase, EC 1.1.1.100
   NADPH + H+ + Acetoacetyl-ACP -> NADP + (R)-3-Hydroxybutanoyl-[acyl-carrier protein]  (cytosol)
   Genes: SMU_1740

35. (3R)-3-Hydroxybutanoyl-[acyl-carrier-protein] hydro-lyase, EC 4.2.1.59
   (R)-3-Hydroxybutanoyl-[acyl-carrier protein] -> H2O + But-2-enoyl-[acyl-carrier protein]  (cytosol)
   Genes: SMU_1737

36. Butyryl-[acyl-carrier protein]:malonyl-CoA, EC 1.3.1.9
   NADH + H+ + But-2-enoyl-[acyl-carrier protein] -> NAD + Butyryl-ACP  (cytosol)
   Genes: SMU_1742c

Genes: SMU_1734, SMU_1735, SMU_1736, SMU_1738, SMU_1740, SMU_1739, SMU_1741, SMU_1344c, SMU_1417c, SMU_1746c, SMU_1744, SMU_1737, SMU_1742c